Pathway: Metabolic pathways - Streptomyces sp. YIM 121038 (part 5 of 9)
KEGG pathway styi01100
Organism: Streptomyces sp. YIM 121038 (Prokaryotes > Bacteria > Actinomycetota > Streptomyces)
Projected from a reference pathway through KEGG orthologs, so not all of it need apply to this organism.

Semi-phosphorylative Entner-Doudoroff pathway, gluconate => glycerate-3P (module M00308, partly present)
3. 2-Dehydro-3-deoxy-6-phospho-D-gluconate <=> D-Glyceraldehyde 3-phosphate + Pyruvate (R05605, EC 4.1.2.14). Catalysed by 2-dehydro-3-deoxyphosphogluconate aldolase / (4S)-4-hydroxy-2-oxoglutarate aldolase: eda (C9F11_12905), kdgA (C9F11_13310).
4. D-Glyceraldehyde 3-phosphate <=> 3-Phospho-D-glyceroyl phosphate. Reaction R01061 (gap1, gap2, gap3), as in step 6 of module M00001.
5. 3-Phospho-D-glyceroyl phosphate <=> 3-Phospho-D-glycerate. Reaction R01512 (pgk), as in step 7 of module M00001.

Molybdenum cofactor biosynthesis, GTP => molybdenum cofactor (module M00880, partly present)
1. GTP <=> (8S)-3',8-Cyclo-7,8-dihydroguanosine 5'-triphosphate. GTP + S-Adenosyl-L-methionine + Reduced acceptor <=> (8S)-3',8-Cyclo-7,8-dihydroguanosine 5'-triphosphate + 5'-Deoxyadenosine + L-Methionine + Acceptor (R09394, EC 4.1.99.22). Catalysed by GTP 3',8-cyclase: moaA1 (C9F11_09940).
2. (8S)-3',8-Cyclo-7,8-dihydroguanosine 5'-triphosphate <=> Precursor Z. (8S)-3',8-Cyclo-7,8-dihydroguanosine 5'-triphosphate + H2O <=> Precursor Z + Diphosphate (R11372, EC 4.6.1.17). Catalysed by cyclic pyranopterin monophosphate synthase: moaC2 (C9F11_17555).
3. Precursor Z <=> Molybdopterin. Precursor Z + 2 Thiocarboxy-[sulfur-carrier protein] <=> Molybdopterin + 2 Sulfur-carrier protein (R09395, EC 2.8.1.12). Catalysed by molybdopterin synthase catalytic subunit: moaE1 (C9F11_26870).
4. Molybdopterin <=> Adenylated molybdopterin. Reaction R09726. No gene is listed for this step.
5. Adenylated molybdopterin <=> Molybdoenzyme molybdenum cofactor. Adenylated molybdopterin + Molybdate <=> Molybdoenzyme molybdenum cofactor + AMP + H2O (R09735, EC 2.10.1.1). Catalysed by molybdopterin molybdotransferase: moeA1 (C9F11_17560), moeA2 (C9F11_21650).

Betaine degradation, bacteria, betaine => pyruvate (module M00975, partly present)
1. Betaine <=> N,N-Dimethylglycine. Reaction R13016. No gene is listed for this step.
2. N,N-Dimethylglycine <=> Sarcosine. N,N-Dimethylglycine + Tetrahydrofolate + Oxygen <=> Sarcosine + 5,10-Methylenetetrahydrofolate + Hydrogen peroxide (R01564, EC 1.5.3.10). Catalysed by dimethylglycine oxidase: mlr1 (C9F11_07325).
3. Sarcosine <=> Glycine. Sarcosine + H2O + Oxygen <=> Glycine + Formaldehyde + Hydrogen peroxide (R00610, EC 1.5.3.1). Catalysed by sarcosine oxidase: soxA (C9F11_07330).
4. Glycine <=> L-Serine. Reaction R00945 (glyA1, glyA2, glyA3), as in step 6 of module M00532.
5. L-Serine <=> Pyruvate. L-Serine <=> Pyruvate + Ammonia (R00220, EC 4.3.1.17, 4.3.1.19). Catalysed by L-serine dehydratase: sdaA (C9F11_28320); threonine dehydratase: tdcB2 (C9F11_25930).

Ergothioneine biosynthesis, bacteria, histidine => ergothioneine (module M01062, partly present)
1. L-Glutamate + L-Cysteine <=> gamma-L-Glutamyl-L-cysteine. ATP + L-Glutamate + L-Cysteine <=> ADP + Orthophosphate + gamma-L-Glutamyl-L-cysteine (R00894, EC 6.3.2.2). Catalysed by glutamate---cysteine ligase: gshA (C9F11_34840); glutamate---cysteine ligase / carboxylate-amine ligase: ybdK2 (C9F11_40380), ybdK3 (C9F11_41120).
2. New starting compound: L-Histidine <=> Hercynine. L-Histidine + 3 S-Adenosyl-L-methionine + H+ <=> Hercynine + 3 S-Adenosyl-L-homocysteine (R01169, EC 2.1.1.44). Catalysed by L-histidine Nalpha-methyltransferase: egtD (C9F11_34825).
3. gamma-L-Glutamyl-L-cysteine + Hercynine <=> gamma-L-Glutamyl-S-(hercyn-2-yl)-L-cysteine S-oxide. Hercynine + gamma-L-Glutamyl-L-cysteine + Oxygen <=> gamma-L-Glutamyl-S-(hercyn-2-yl)-L-cysteine S-oxide + H2O (R11013, EC 1.14.99.50). Catalysed by gamma-glutamyl hercynylcysteine S-oxide synthase: egtB (C9F11_34835).
4. gamma-L-Glutamyl-S-(hercyn-2-yl)-L-cysteine S-oxide <=> S-(Hercyn-2-yl)-L-cysteine S-oxide. gamma-L-Glutamyl-S-(hercyn-2-yl)-L-cysteine S-oxide + H2O <=> S-(Hercyn-2-yl)-L-cysteine S-oxide + L-Glutamate (R11021, EC 3.5.1.118). Catalysed by gamma-glutamyl hercynylcysteine S-oxide hydrolase: egtC (C9F11_34830).
5. S-(Hercyn-2-yl)-L-cysteine S-oxide <=> Ergothioneine. Reaction R11023. No gene is listed for this step.

Phenylalanine biosynthesis, chorismate => phenylpyruvate => phenylalanine (module M00024, partly present)
1. Chorismate <=> Prephenate (R01715, EC 5.4.99.5). Catalysed by chorismate mutase: tyrA (C9F11_11335); chorismate mutase: C9F11_25000, C9F11_39860.
2. Prephenate <=> Phenylpyruvate. Prephenate <=> Phenylpyruvate + H2O + CO2 (R01373, EC 4.2.1.51, 4.2.1.91). Catalysed by cyclohexadienyl dehydratase: pheC (C9F11_36935); prephenate dehydratase: pheA (C9F11_20415).
3. Phenylpyruvate <=> L-Phenylalanine. L-Phenylalanine + 2-Oxoglutarate <=> Phenylpyruvate + L-Glutamate (R00694, EC 2.6.1.1, 2.6.1.9). Catalysed by aspartate aminotransferase: C9F11_24540; histidinol-phosphate aminotransferase: hisC1, cobD, hisC2, pat2, hisC3.

Coenzyme M biosynthesis (module M00358, partly present)
1. Phosphoenolpyruvate <=> (2R)-O-Phospho-3-sulfolactate. (2R)-O-Phospho-3-sulfolactate <=> Sulfite + Phosphoenolpyruvate (R07476, EC 4.4.1.19). Catalysed by phosphosulfolactate synthase: yitD (C9F11_05670).
2. (2R)-O-Phospho-3-sulfolactate <=> (2R)-3-Sulfolactate. (2R)-O-Phospho-3-sulfolactate + H2O <=> (2R)-3-Sulfolactate + Orthophosphate (R05789, EC 3.1.3.71). Catalysed by 2-phosphosulfolactate phosphatase: comB (C9F11_27995).
3. (2R)-3-Sulfolactate <=> 3-Sulfopyruvate. (2R)-3-Sulfolactate + NAD+ <=> 3-Sulfopyruvate + NADH + H+ (R07136, EC 1.1.1.37). Catalysed by malate dehydrogenase: mdh.
4. 3-Sulfopyruvate <=> Sulfoacetaldehyde. Reaction R05774. No gene is listed for this step.
5. Sulfoacetaldehyde <=> Coenzyme M. Reaction R09153. No gene is listed for this step.

C1-unit interconversion, prokaryotes (module M00140, partly present)
1. Tetrahydrofolate <=> 5,10-Methylenetetrahydrofolate. Reaction R00945 (glyA1, glyA2, glyA3), as in step 6 of module M00532.
2. 5,10-Methylenetetrahydrofolate <=> 5,10-Methenyltetrahydrofolate. 5,10-Methylenetetrahydrofolate + NADP+ <=> 5,10-Methenyltetrahydrofolate + NADPH (R01220, EC 1.5.1.5). Catalysed by methylenetetrahydrofolate dehydrogenase (NADP+) / methenyltetrahydrofolate cyclohydrolase: folD1 (C9F11_05315), folD2 (C9F11_25150).
3. 5,10-Methenyltetrahydrofolate <=> 10-Formyltetrahydrofolate. 5,10-Methenyltetrahydrofolate + H2O <=> 10-Formyltetrahydrofolate + H+ (R01655, EC 3.5.4.9). Catalysed by methylenetetrahydrofolate dehydrogenase (NADP+) / methenyltetrahydrofolate cyclohydrolase: folD1, folD2.
4. 10-Formyltetrahydrofolate <=> Tetrahydrofolate. Reaction R00943. No gene is listed for this step.

Histidine degradation, histidine => N-formiminoglutamate => glutamate (module M00045, partly present)
1. L-Histidine <=> Urocanate. L-Histidine <=> Urocanate + Ammonia (R01168, EC 4.3.1.3). Catalysed by histidine ammonia-lyase: hutH (C9F11_25835).
2. Urocanate <=> 4-Imidazolone-5-propanoate. 4-Imidazolone-5-propanoate <=> Urocanate + H2O (R02914, EC 4.2.1.49). Catalysed by urocanate hydratase: hutU (C9F11_17000).
3. 4-Imidazolone-5-propanoate <=> N-Formimino-L-glutamate. 4-Imidazolone-5-propanoate + H2O <=> N-Formimino-L-glutamate (R02288, EC 3.5.2.7). Catalysed by imidazolonepropionase: hutI (C9F11_17015).
4. N-Formimino-L-glutamate <=> N-Formyl-L-glutamate. Reaction R02286. No gene is listed for this step.
5. N-Formyl-L-glutamate <=> L-Glutamate. Reaction R00525. No gene is listed for this step.

Isoleucine biosynthesis, pyruvate => 2-oxobutanoate (module M00535, partly present)
1. Pyruvate <=> (R)-2-Methylmalate. Reaction R07399. No gene is listed for this step.
2. (R)-2-Methylmalate <=> 2-Methylmaleate. (R)-2-Methylmalate <=> 2-Methylmaleate + H2O (R03896, EC 4.2.1.35). Catalysed by 3-isopropylmalate/(R)-2-methylmalate dehydratase large subunit: leuC; 3-isopropylmalate/(R)-2-methylmalate dehydratase small subunit: leuD.
3. 2-Methylmaleate <=> D-erythro-3-Methylmalate. 2-Methylmaleate + H2O <=> D-erythro-3-Methylmalate (R03898, EC 4.2.1.35). Catalysed by 3-isopropylmalate/(R)-2-methylmalate dehydratase large subunit: leuC; 3-isopropylmalate/(R)-2-methylmalate dehydratase small subunit: leuD.
4. D-erythro-3-Methylmalate <=> 2-Oxobutanoate. 2-Oxobutanoate + CO2 + NADH + H+ <=> D-erythro-3-Methylmalate + NAD+ (R00994, EC 1.1.1.85). Catalysed by 3-isopropylmalate dehydrogenase: leuB.

Guanine ribonucleotide degradation, GMP => Urate (module M00959, partly present)
1. GMP <=> Guanosine. GMP + H2O <=> Guanosine + Orthophosphate (R01227, EC 3.1.3.5). Catalysed by 5'-nucleotidase: yhcR; 5'-nucleotidase: nagD.
2. Guanosine <=> Guanine. Guanosine + Orthophosphate <=> Guanine + alpha-D-Ribose 1-phosphate (R02147, EC 2.4.2.1). Catalysed by purine-nucleoside phosphorylase: punA; purine-nucleoside/S-methyl-5'-thioadenosine phosphorylase / adenosine deaminase: yfiH.
3. Guanine <=> Xanthine. Reaction R01676. No gene is listed for this step.
4. Xanthine <=> Urate. Reaction R02103 (xdhA, hcrB, cutS), as in step 1 of module M00546.

Pyrrolnitrin biosynthesis, tryptophan => pyrrolnitrin (module M00790, partly present)
1. L-Tryptophan <=> 7-Chloro-L-tryptophan. L-Tryptophan + FADH2 + Cl- + Oxygen + H+ <=> 7-Chloro-L-tryptophan + FAD + 2 H2O (R09570, EC 1.14.19.9). Catalysed by tryptophan 7-halogenase: rebH (C9F11_35420).
2. 7-Chloro-L-tryptophan <=> Monodechloroaminopyrrolnitrin. Reaction R11105. No gene is listed for this step.
3. Monodechloroaminopyrrolnitrin <=> Aminopyrrolnitrin. Monodechloroaminopyrrolnitrin + FADH2 + Cl- + Oxygen + H+ <=> Aminopyrrolnitrin + FAD + 2 H2O (R11106, EC 1.14.19.-). Catalysed by tetracycline 7-halogenase / FADH2 O2-dependent halogenase: C9F11_44430.
4. Aminopyrrolnitrin <=> Pyrrolnitrin. Reaction R11107. No gene is listed for this step.

Zeaxanthin biosynthesis, lycopene => beta-carotene => zeaxanthin (module M01045, partly present)
1. Lycopene <=> gamma-Carotene (R05341, EC 5.5.1.19). Catalysed by lycopene beta-cyclase: C9F11_42110.
2. gamma-Carotene <=> beta-Carotene (R03824, EC 5.5.1.19). Catalysed by lycopene beta-cyclase: C9F11_42110.
3. beta-Carotene => beta-Cryptoxanthin. Reaction R07558. No gene is listed for this step.
4. beta-Cryptoxanthin => Zeaxanthin. Reaction R07559. No gene is listed for this step.

Further reactions
  Acetoacetyl-[acp] <=> (3R)-3-Hydroxybutanoyl-[acyl-carrier protein]. (3R)-3-Hydroxybutanoyl-[acyl-carrier protein] + NADP+ <=> Acetoacetyl-[acp] + NADPH + H+ (R04533, EC 1.1.1.100). Catalysed by 3-oxoacyl-[acyl-carrier protein] reductase: fabG2, fabG4, fabG9, fabG10, ycdF1, fabG12, novJ, fabG14, fabG15, fabG16, C9F11_21900, bdcA1, fabG19, bdcA2, fabG21, fabG22, bdcA3, fabG26, fabG29, fabG31.
  (3R)-3-Hydroxybutanoyl-[acyl-carrier protein] <=> But-2-enoyl-[acyl-carrier protein]. (3R)-3-Hydroxybutanoyl-[acyl-carrier protein] <=> But-2-enoyl-[acyl-carrier protein] + H2O (R04428, EC 4.2.1.59). Catalysed by 3-hydroxyacyl-[acyl-carrier-protein] dehydratase: fabZ.
  Butyryl-[acp] + Malonyl-[acyl-carrier protein] <=> 3-Oxohexanoyl-[acp]. Butyryl-[acp] + Malonyl-[acyl-carrier protein] <=> 3-Oxohexanoyl-[acp] + CO2 + Acyl-carrier protein (R04952, EC 2.3.1.179). Catalysed by 3-oxoacyl-[acyl-carrier-protein] synthase II: fabF1, fabF3, fabF5.
  3-Oxohexanoyl-[acp] <=> (3R)-3-Hydroxyhexanoyl-[acyl-carrier protein]. (3R)-3-Hydroxyhexanoyl-[acyl-carrier protein] + NADP+ <=> 3-Oxohexanoyl-[acp] + NADPH + H+ (R04953, EC 1.1.1.100). Catalysed by 3-oxoacyl-[acyl-carrier protein] reductase: fabG2, fabG4, fabG9, fabG10, ycdF1, fabG12, novJ, fabG14, fabG15, fabG16, C9F11_21900, bdcA1, fabG19, bdcA2, fabG21, fabG22, bdcA3, fabG26, fabG29, fabG31.
  (3R)-3-Hydroxyhexanoyl-[acyl-carrier protein] <=> trans-Hex-2-enoyl-[acp]. (3R)-3-Hydroxyhexanoyl-[acyl-carrier protein] <=> trans-Hex-2-enoyl-[acp] + H2O (R04954, EC 4.2.1.59). Catalysed by 3-hydroxyacyl-[acyl-carrier-protein] dehydratase: fabZ.
  Hexanoyl-[acp] + Malonyl-[acyl-carrier protein] <=> 3-Oxooctanoyl-[acp]. Hexanoyl-[acp] + Malonyl-[acyl-carrier protein] <=> 3-Oxooctanoyl-[acp] + CO2 + Acyl-carrier protein (R04957, EC 2.3.1.179). Catalysed by 3-oxoacyl-[acyl-carrier-protein] synthase II: fabF1, fabF3, fabF5.
  3-Oxooctanoyl-[acp] <=> (3R)-3-Hydroxyoctanoyl-[acyl-carrier protein]. (3R)-3-Hydroxyoctanoyl-[acyl-carrier protein] + NADP+ <=> 3-Oxooctanoyl-[acp] + NADPH + H+ (R04536, EC 1.1.1.100). Catalysed by 3-oxoacyl-[acyl-carrier protein] reductase: fabG2, fabG4, fabG9, fabG10, ycdF1, fabG12, novJ, fabG14, fabG15, fabG16, C9F11_21900, bdcA1, fabG19, bdcA2, fabG21, fabG22, bdcA3, fabG26, fabG29, fabG31.
  (3R)-3-Hydroxyoctanoyl-[acyl-carrier protein] <=> trans-Oct-2-enoyl-[acp]. (3R)-3-Hydroxyoctanoyl-[acyl-carrier protein] <=> trans-Oct-2-enoyl-[acp] + H2O (R04537, EC 4.2.1.59). Catalysed by 3-hydroxyacyl-[acyl-carrier-protein] dehydratase: fabZ.
  Octanoyl-[acp] + Malonyl-[acyl-carrier protein] <=> 3-Oxodecanoyl-[acp]. Octanoyl-[acp] + Malonyl-[acyl-carrier protein] <=> 3-Oxodecanoyl-[acp] + CO2 + Acyl-carrier protein (R04960, EC 2.3.1.179). Catalysed by 3-oxoacyl-[acyl-carrier-protein] synthase II: fabF1, fabF3, fabF5.
  3-Oxodecanoyl-[acp] <=> (3R)-3-Hydroxydecanoyl-[acyl-carrier protein]. (3R)-3-Hydroxydecanoyl-[acyl-carrier protein] + NADP+ <=> 3-Oxodecanoyl-[acp] + NADPH (R04534, EC 1.1.1.100). Catalysed by 3-oxoacyl-[acyl-carrier protein] reductase: fabG2, fabG4, fabG9, fabG10, ycdF1, fabG12, novJ, fabG14, fabG15, fabG16, C9F11_21900, bdcA1, fabG19, bdcA2, fabG21, fabG22, bdcA3, fabG26, fabG29, fabG31.
  (3R)-3-Hydroxydecanoyl-[acyl-carrier protein] <=> trans-Dec-2-enoyl-[acp]. (3R)-3-Hydroxydecanoyl-[acyl-carrier protein] <=> trans-Dec-2-enoyl-[acp] + H2O (R04535, EC 4.2.1.59). Catalysed by 3-hydroxyacyl-[acyl-carrier-protein] dehydratase: fabZ.
  Decanoyl-[acp] + Malonyl-[acyl-carrier protein] <=> 3-Oxododecanoyl-[acp]. Decanoyl-[acp] + Malonyl-[acyl-carrier protein] <=> 3-Oxododecanoyl-[acp] + CO2 + Acyl-carrier protein (R04963, EC 2.3.1.179). Catalysed by 3-oxoacyl-[acyl-carrier-protein] synthase II: fabF1, fabF3, fabF5.
  3-Oxododecanoyl-[acp] <=> (3R)-3-Hydroxydodecanoyl-[acyl-carrier protein]. (3R)-3-Hydroxydodecanoyl-[acyl-carrier protein] + NADP+ <=> 3-Oxododecanoyl-[acp] + NADPH + H+ (R04964, EC 1.1.1.100). Catalysed by 3-oxoacyl-[acyl-carrier protein] reductase: fabG2, fabG4, fabG9, fabG10, ycdF1, fabG12, novJ, fabG14, fabG15, fabG16, C9F11_21900, bdcA1, fabG19, bdcA2, fabG21, fabG22, bdcA3, fabG26, fabG29, fabG31.
  (3R)-3-Hydroxydodecanoyl-[acyl-carrier protein] <=> trans-Dodec-2-enoyl-[acp]. (3R)-3-Hydroxydodecanoyl-[acyl-carrier protein] <=> trans-Dodec-2-enoyl-[acp] + H2O (R04965, EC 4.2.1.59). Catalysed by 3-hydroxyacyl-[acyl-carrier-protein] dehydratase: fabZ.
  Dodecanoyl-[acyl-carrier protein] + Malonyl-[acyl-carrier protein] <=> 3-Oxotetradecanoyl-[acp]. Dodecanoyl-[acyl-carrier protein] + Malonyl-[acyl-carrier protein] <=> 3-Oxotetradecanoyl-[acp] + CO2 + Acyl-carrier protein (R04726, EC 2.3.1.179). Catalysed by 3-oxoacyl-[acyl-carrier-protein] synthase II: fabF1, fabF3, fabF5.
  3-Oxotetradecanoyl-[acp] <=> (3R)-3-Hydroxytetradecanoyl-[acyl-carrier protein]. (3R)-3-Hydroxytetradecanoyl-[acyl-carrier protein] + NADP+ <=> 3-Oxotetradecanoyl-[acp] + NADPH + H+ (R04566, EC 1.1.1.100). Catalysed by 3-oxoacyl-[acyl-carrier protein] reductase: fabG2, fabG4, fabG9, fabG10, ycdF1, fabG12, novJ, fabG14, fabG15, fabG16, C9F11_21900, bdcA1, fabG19, bdcA2, fabG21, fabG22, bdcA3, fabG26, fabG29, fabG31.
  (3R)-3-Hydroxytetradecanoyl-[acyl-carrier protein] <=> trans-Tetradec-2-enoyl-[acp]. (3R)-3-Hydroxytetradecanoyl-[acyl-carrier protein] <=> trans-Tetradec-2-enoyl-[acp] + H2O (R04568, EC 4.2.1.59). Catalysed by 3-hydroxyacyl-[acyl-carrier-protein] dehydratase: fabZ.
  Tetradecanoyl-[acp] + Malonyl-[acyl-carrier protein] <=> 3-Oxohexadecanoyl-[acp]. Tetradecanoyl-[acp] + Malonyl-[acyl-carrier protein] <=> 3-Oxohexadecanoyl-[acp] + CO2 + Acyl-carrier protein (R04968, EC 2.3.1.179). Catalysed by 3-oxoacyl-[acyl-carrier-protein] synthase II: fabF1, fabF3, fabF5.
  3-Oxohexadecanoyl-[acp] <=> (3R)-3-Hydroxypalmitoyl-[acyl-carrier protein]. (3R)-3-Hydroxypalmitoyl-[acyl-carrier protein] + NADP+ <=> 3-Oxohexadecanoyl-[acp] + NADPH + H+ (R04543, EC 1.1.1.100). Catalysed by 3-oxoacyl-[acyl-carrier protein] reductase: fabG2, fabG4, fabG9, fabG10, ycdF1, fabG12, novJ, fabG14, fabG15, fabG16, C9F11_21900, bdcA1, fabG19, bdcA2, fabG21, fabG22, bdcA3, fabG26, fabG29, fabG31.
  (3R)-3-Hydroxypalmitoyl-[acyl-carrier protein] <=> trans-Hexadec-2-enoyl-[acp]. (3R)-3-Hydroxypalmitoyl-[acyl-carrier protein] <=> trans-Hexadec-2-enoyl-[acp] + H2O (R04544, EC 4.2.1.59). Catalysed by 3-hydroxyacyl-[acyl-carrier-protein] dehydratase: fabZ.
  (25R)-3alpha,7alpha,12alpha-Trihydroxy-5beta-cholestan-26-oyl-CoA <=> (25S)-3alpha,7alpha,12alpha-Trihydroxy-5beta-cholestan-26-oyl-CoA (R08734, EC 5.1.99.4). Catalysed by alpha-methylacyl-CoA racemase: fldA3 (C9F11_33155).
  (25R)-3alpha,7alpha-Dihydroxy-5beta-cholestanoyl-CoA <=> (25S)-3alpha,7alpha-Dihydroxy-5beta-cholestanoyl-CoA (R08739, EC 5.1.99.4). Catalysed by alpha-methylacyl-CoA racemase: fldA3.
  3-Oxopropanoate <=> 3-Hydroxypropanoate. 3-Hydroxypropanoate + NADP+ <=> 3-Oxopropanoate + NADPH + H+ (R09289, EC 1.1.1.-). Catalysed by 3-hydroxypropanoate dehydrogenase: rutE1 (C9F11_26260), rutE2 (C9F11_26315).
  3-Hydroxypropionyl-CoA <=> Propenoyl-CoA. 3-Hydroxypropionyl-CoA <=> Propenoyl-CoA + H2O (R03045, EC 4.2.1.17). Catalysed by enoyl-CoA hydratase: echA2, echA5; 3-hydroxyacyl-CoA dehydrogenase / enoyl-CoA hydratase / 3-hydroxybutyryl-CoA epimerase: fadJ2.
  trans,trans-Farnesyl diphosphate <=> Presqualene diphosphate. 2 trans,trans-Farnesyl diphosphate <=> Diphosphate + Presqualene diphosphate (R00702, EC 2.5.1.21). Catalysed by farnesyl-diphosphate farnesyltransferase: crtB4 (C9F11_45285).
  Presqualene diphosphate <=> Squalene. Presqualene diphosphate + NADPH + H+ <=> Diphosphate + Squalene + NADP+ (R02872, EC 2.5.1.21). Catalysed by farnesyl-diphosphate farnesyltransferase: crtB4.
  Squalene <=> (S)-2,3-Epoxysqualene. Squalene + Oxygen + [Reduced NADPH---hemoprotein reductase] <=> (S)-2,3-Epoxysqualene + [Oxidized NADPH---hemoprotein reductase] + H2O (R02874, EC 1.14.14.17). Catalysed by squalene monooxygenase: C9F11_45290.
  Long-chain trans-2-enoyl-[acyl-carrier protein] => Long-chain acyl-[acyl-carrier protein]. Long-chain acyl-[acyl-carrier protein] + NAD+ <=> Long-chain trans-2-enoyl-[acyl-carrier protein] + NADH + H+ (R13261, EC 1.3.1.118). Catalysed by meromycolic acid enoyl-[acyl-carrier protein] reductase: inhA3 (C9F11_09900), inhA6 (C9F11_41835).
  Very-long-chain trans-2-enoyl-[acyl-carrier protein] => Very-long-chain acyl-[acyl-carrier protein]. Very-long-chain acyl-[acyl-carrier protein] + NAD+ <=> Very-long-chain trans-2-enoyl-[acyl-carrier protein] + NADH + H+ (R13265, EC 1.3.1.118). Catalysed by meromycolic acid enoyl-[acyl-carrier protein] reductase: inhA3, inhA6.
  Ultra-long-chain mono-unsaturated trans-2-enoyl-[acyl-carrier protein] <=> Ultra-long-chain mono-unsaturated acyl-[acyl-carrier protein]. Ultra-long-chain mono-unsaturated acyl-[acyl-carrier protein] + NAD+ <=> Ultra-long-chain mono-unsaturated trans-2-enoyl-[acyl-carrier protein] + NADH + H+ (R13269, EC 1.3.1.118). Catalysed by meromycolic acid enoyl-[acyl-carrier protein] reductase: inhA3, inhA6.
  Ultra-long-chain di-unsaturated trans-2-enoyl-[acyl-carrier protein] <=> Ultra-long-chain di-unsaturated acyl-[acyl-carrier protein]. Ultra-long-chain di-unsaturated acyl-[acyl-carrier protein] + NAD+ <=> Ultra-long-chain di-unsaturated trans-2-enoyl-[acyl-carrier protein] + NADH + H+ (R13273, EC 1.3.1.118). Catalysed by meromycolic acid enoyl-[acyl-carrier protein] reductase: inhA3, inhA6.
  2-Hydroxymuconate <=> gamma-Oxalocrotonate (R03966, EC 5.3.2.6). Catalysed by 4-oxalocrotonate tautomerase: C9F11_31575.
  2-Hydroxy-5-methyl-cis,cis-muconate <=> 2-Oxo-5-methyl-cis-muconate (R05389, EC 5.3.2.6). Catalysed by 4-oxalocrotonate tautomerase: C9F11_31575.
  3-Oxo-OPC8-CoA <=> OPC6-CoA. OPC6-CoA + Acetyl-CoA <=> CoA + 3-Oxo-OPC8-CoA (R07891, EC 2.3.1.16). Catalysed by acetyl-CoA acyltransferase: fadA1, paaJ1, paaJ2, paaJ3, pcaF1.
  3-Oxo-OPC6-CoA <=> OPC4-CoA. OPC4-CoA + Acetyl-CoA <=> CoA + 3-Oxo-OPC6-CoA (R07895, EC 2.3.1.16). Catalysed by acetyl-CoA acyltransferase: fadA1, paaJ1, paaJ2, paaJ3, pcaF1.
  3-Oxo-OPC4-CoA <=> (+)-7-Isojasmonic acid CoA. (+)-7-Isojasmonic acid CoA + Acetyl-CoA <=> CoA + 3-Oxo-OPC4-CoA (R07899, EC 2.3.1.16). Catalysed by acetyl-CoA acyltransferase: fadA1, paaJ1, paaJ2, paaJ3, pcaF1.
  (2S)-Ethylmalonyl-CoA <=> (2R)-Ethylmalonyl-CoA (R09979, EC 5.1.99.1). Catalysed by methylmalonyl-CoA/ethylmalonyl-CoA epimerase: C9F11_27910.
  (2R)-Ethylmalonyl-CoA <=> (2S)-Methylsuccinyl-CoA (R09292, EC 5.4.99.63). Catalysed by ethylmalonyl-CoA mutase: scpA4 (C9F11_32140).
  2-Oxoglutarate <=> L-Glutamate. L-Glutamate + NADP+ + H2O <=> 2-Oxoglutarate + Ammonia + NADPH + H+ (R00248, EC 1.4.1.13, 1.4.1.3). Catalysed by glutamate dehydrogenase (NAD(P)+): gdhA (C9F11_33405); glutamate synthase (NADPH) large chain: gltB3 (C9F11_11425); glutamate synthase (NADPH) small chain: gltB1 (C9F11_11055), gltB2 (C9F11_11420).
  D-Erythrose 4-phosphate + Glycerone phosphate <=> Sedoheptulose 1,7-bisphosphate. Sedoheptulose 1,7-bisphosphate <=> Glycerone phosphate + D-Erythrose 4-phosphate (R01829, EC 4.1.2.13). Catalysed by fructose-bisphosphate aldolase, class II: kbaY, fba.
  Cobalt-sirohydrochlorin <=> Cobalt-factor III. Cobalt-sirohydrochlorin + S-Adenosyl-L-methionine <=> Cobalt-factor III + S-Adenosyl-L-homocysteine (R05808, EC 2.1.1.151). Catalysed by precorrin-2 C20-methyltransferase / precorrin-3B C17-methyltransferase: cobI.
  Cobalt-precorrin 4 <=> Cobalt-precorrin 5A. Cobalt-precorrin 4 + S-Adenosyl-L-methionine <=> Cobalt-precorrin 5A + S-Adenosyl-L-homocysteine (R05810, EC 2.1.1.271). Catalysed by precorrin-4/cobalt-precorrin-4 C11-methyltransferase: cobM.
  Cobalt-precorrin 5B <=> Cobalt-precorrin 6. Cobalt-precorrin 5B + S-Adenosyl-L-methionine <=> Cobalt-precorrin 6 + S-Adenosyl-L-homocysteine (R07773, EC 2.1.1.195). Catalysed by cobalt-precorrin-5B (C1)-methyltransferase: C9F11_22570.
  Cobalt-precorrin 6 <=> Cobalt-dihydro-precorrin 6. Cobalt-precorrin 6 + NADH + H+ <=> Cobalt-dihydro-precorrin 6 + NAD+ (R05812, EC 1.3.1.106). Catalysed by precorrin-6A/cobalt-precorrin-6A reductase: cobK.
  Cobalt-dihydro-precorrin 6 <=> Cobalt-precorrin 7. Cobalt-dihydro-precorrin 6 + S-Adenosyl-L-methionine <=> Cobalt-precorrin 7 + S-Adenosyl-L-homocysteine + CO2 (R07774, EC 2.1.1.196). Catalysed by precorrin-6B C5,15-methyltransferase / cobalt-precorrin-6B C5,C15-methyltransferase: cobL1, cobL2.
  Cobalt-precorrin 7 <=> Cobalt-precorrin 8. Cobalt-precorrin 7 + S-Adenosyl-L-methionine <=> Cobalt-precorrin 8 + S-Adenosyl-L-homocysteine (R07775, EC 2.1.1.289). Catalysed by precorrin-6B C5,15-methyltransferase / cobalt-precorrin-6B C5,C15-methyltransferase: cobL1, cobL2.
  Cobalt-precorrin 8 <=> Cobyrinate (R05814, EC 5.4.99.60). Catalysed by precorrin-8X/cobalt-precorrin-8 methylmutase: cobH.
  Cobyrinate <=> Cob(II)yrinate a,c diamide. Cobyrinate + 2 L-Glutamine + 2 ATP + 2 H2O <=> Cob(II)yrinate a,c diamide + 2 L-Glutamate + 2 ADP + 2 Orthophosphate (R05815, EC 6.3.5.11). Catalysed by cobyrinic acid a,c-diamide synthase: cobB1.
  trans-Anhydromevalonate 5-phosphate <=> Isopentenyl phosphate. trans-Anhydromevalonate 5-phosphate <=> Isopentenyl phosphate + CO2 (R12895, EC 4.1.1.126). Catalysed by flavin prenyltransferase: C9F11_23860.
  Chorismate <=> 2-Amino-2-deoxyisochorismate. 2-Amino-2-deoxyisochorismate + L-Glutamate <=> Chorismate + L-Glutamine (R08956, EC 2.6.1.86). Catalysed by 2-amino-4-deoxychorismate synthase: trpE2 (C9F11_11900).
  5-Methylphenazine-1-carboxylate <=> Pyocyanine. 5-Methylphenazine-1-carboxylate + NADH + Oxygen <=> Pyocyanine + NAD+ + CO2 + H2O (R11346, EC 1.14.13.218). Catalysed by 5-methylphenazine-1-carboxylate 1-monooxygenase: xlnD1 (C9F11_14865), xlnD2 (C9F11_36665).
  Dolichyl phosphate D-mannose + [Protein]-L-serine <=> (Man)1 (Ser/Thr)1. Dolichyl phosphate D-mannose + [Protein]-L-serine <=> Dolichyl phosphate + G13027 (R07620, EC 2.4.1.109). Catalysed by dolichyl-phosphate-mannose-protein mannosyltransferase: pmt (C9F11_17400).
  Chorismate <=> Isochorismate (R01717, EC 5.4.4.2). Catalysed by isochorismate synthase: dhbC (C9F11_03380).
  L-2-Aminoadipate 6-semialdehyde <=> L-2-Aminoadipate (R13037). Catalysed by L-aminoadipate-semialdehyde dehydrogenase: gabD2 (C9F11_17730).
  L-2-Aminoadipate <=> 2-Oxoadipate. L-2-Aminoadipate + 2-Oxoglutarate <=> 2-Oxoadipate + L-Glutamate (R01939, EC 2.6.1.39). Catalysed by 2-aminoadipate transaminase: lysN4.
  D-Glycerate <=> 2-Phospho-D-glycerate. D-Glycerate + ATP <=> 2-Phospho-D-glycerate + ADP (R08572, EC 2.7.1.165). Catalysed by glycerate 2-kinase: glxK (C9F11_12045), garK (C9F11_32110).
  4-Methoxy-2,2'-bipyrrole-5-carbaldehyde + 2-Methyl-3-n-amyl-pyrrole <=> Prodigiosin. 4-Methoxy-2,2'-bipyrrole-5-carbaldehyde + 2-Methyl-3-n-amyl-pyrrole + ATP <=> Prodigiosin + ADP + Orthophosphate (R11662). Catalysed by prodigiosin/undecylprodigiosin synthetase: ppsA2.
  Uridine <=> alpha-D-Ribose 1-phosphate. Uridine + Orthophosphate <=> Uracil + alpha-D-Ribose 1-phosphate (R01876, EC 2.4.2.3). Catalysed by uridine phosphorylase: udp (C9F11_08710).
  D-Ribulose 1-phosphate <=> Glycerone phosphate. D-Ribulose 1-phosphate <=> Glycerone phosphate + Glycolaldehyde (R12696, EC 4.1.2.17). Catalysed by L-fuculose-phosphate aldolase: fucA2 (C9F11_10425).
  Demethylmenaquinol <=> Menaquinol. Demethylmenaquinol + S-Adenosyl-L-methionine <=> Menaquinol + S-Adenosyl-L-homocysteine (R09736, EC 2.1.1.163). Catalysed by demethylmenaquinone methyltransferase / 2-methoxy-6-polyprenyl-1,4-benzoquinol methylase: ubiE4 (C9F11_24140).
  4-Hydroxybenzoate + all-trans-Polyprenyl diphosphate <=> 4-Hydroxy-3-polyprenylbenzoate. all-trans-Polyprenyl diphosphate + 4-Hydroxybenzoate <=> 4-Hydroxy-3-polyprenylbenzoate + Diphosphate (R05000, EC 2.5.1.39). Catalysed by 4-hydroxybenzoate polyprenyltransferase: ubiA (C9F11_23855).
  4-Hydroxy-3-polyprenylbenzoate <=> 2-Polyprenylphenol. 2-Polyprenylphenol + CO2 <=> 4-Hydroxy-3-polyprenylbenzoate (R04985, EC 4.1.1.98). Catalysed by 4-hydroxy-3-polyprenylbenzoate decarboxylase: ubiD1 (C9F11_23850); flavin prenyltransferase: C9F11_23860.
  2-Methoxy-6-all-trans-polyprenyl-1,4-benzoquinol <=> 5-Methoxy-2-methyl-3-(all-trans-polyprenyl)benzene-1,4-diol. S-Adenosyl-L-methionine + 2-Methoxy-6-all-trans-polyprenyl-1,4-benzoquinol <=> S-Adenosyl-L-homocysteine + 5-Methoxy-2-methyl-3-(all-trans-polyprenyl)benzene-1,4-diol (R09737, EC 2.1.1.201). Catalysed by demethylmenaquinone methyltransferase / 2-methoxy-6-polyprenyl-1,4-benzoquinol methylase: ubiE4.
  UDP-glucose <=> UDP-glucuronate. UDP-glucose + H2O + 2 NAD+ <=> UDP-glucuronate + 2 NADH + 2 H+ (R00286, EC 1.1.1.22). Catalysed by UDPglucose 6-dehydrogenase: ywqF (C9F11_16900).
  D-Xylulose <=> D-Xylulose 5-phosphate. ATP + D-Xylulose <=> ADP + D-Xylulose 5-phosphate (R01639, EC 2.7.1.17). Catalysed by xylulokinase: xylB1 (C9F11_13835), xylB2 (C9F11_36475).
  trans-Cinnamate <=> cis-3-(3-Carboxyethenyl)-3,5-cyclohexadiene-1,2-diol. trans-Cinnamate + Oxygen + NADH + H+ <=> cis-3-(3-Carboxyethenyl)-3,5-cyclohexadiene-1,2-diol + NAD+ (R06783, EC 1.14.12.19). Catalysed by 3-phenylpropionate/trans-cinnamate dioxygenase ferredoxin reductase component: camA (C9F11_11835), andAa (C9F11_13860); 3-phenylpropionate/trans-cinnamate dioxygenase ferredoxin component: hcaC1 (C9F11_07310), hcaC2 (C9F11_10760).
  trans-3-Hydroxycinnamate <=> trans-2,3-Dihydroxycinnamate. trans-3-Hydroxycinnamate + Oxygen + NADH + H+ <=> trans-2,3-Dihydroxycinnamate + H2O + NAD+ (R06787, EC 1.14.13.127). Catalysed by 3-(3-hydroxy-phenyl)propionate hydroxylase: mhpA1 (C9F11_00310), mhpA2 (C9F11_00355), mhpA5 (C9F11_42325), mhpA6 (C9F11_42370).
  Tetracycline <=> Chlortetracycline. Tetracycline + FADH2 + Cl- + Oxygen + H+ <=> Chlortetracycline + FAD + 2 H2O (R11478, EC 1.14.19.49). Catalysed by tetracycline 7-halogenase / FADH2 O2-dependent halogenase: C9F11_44430.
  (Z)-But-2-ene-1,2,3-tricarboxylate <=> (2S,3R)-3-Hydroxybutane-1,2,3-tricarboxylate. (2S,3R)-3-Hydroxybutane-1,2,3-tricarboxylate <=> (Z)-But-2-ene-1,2,3-tricarboxylate + H2O (R04425, EC 4.2.1.99). Catalysed by aconitate hydratase A / 2-methylisocitrate dehydratase: acnA.
  L-Galactose <=> L-Galactono-1,4-lactone. L-Galactose + NAD+ <=> L-Galactono-1,4-lactone + NADH + H+ (R07675, EC 1.1.1.122). Catalysed by D-threo-aldose 1-dehydrogenase: pld1 (C9F11_00565), fdh (C9F11_34590), pld3 (C9F11_39500).
  Oxaloacetate <=> L-Aspartate. L-Aspartate + 2-Oxoglutarate <=> Oxaloacetate + L-Glutamate (R00355, EC 2.6.1.1). Catalysed by aspartate aminotransferase: C9F11_24540.
  Pyruvate <=> L-Alanine. L-Alanine + 2-Oxoglutarate <=> Pyruvate + L-Glutamate (R00258, EC 2.6.1.2). Catalysed by alanine-synthesizing transaminase: alaA1 (C9F11_26010), alaA2 (C9F11_31780).
  trans,trans-Farnesyl diphosphate <=> Pentalenene. trans,trans-Farnesyl diphosphate <=> Pentalenene + Diphosphate (R02305, EC 4.2.3.7). Catalysed by pentalenene synthase: ptlA2 (C9F11_46225).
  Pentalenene <=> Pentalen-13-al. Pentalenene + 4 Reduced ferredoxin + 4 H+ + 2 Oxygen <=> Pentalen-13-al + 4 Oxidized ferredoxin + 3 H2O (R09814, EC 1.14.15.32). Catalysed by pentalenene oxygenase: ptlI9 (C9F11_46550).
  Anthraniloyl-CoA <=> 2-Methylquinolin-4-ol. Anthraniloyl-CoA + 2 Malonyl-CoA <=> 2-Methylquinolin-4-ol + 3 CO2 + 3 CoA (R12049, EC 2.3.1.-). Catalysed by acyl carrier protein: acpP1 (C9F11_01245), acpP2 (C9F11_06645), acpM1 (C9F11_13440), acpP3 (C9F11_41825), acpM2 (C9F11_46965).
  Indoleglycerol phosphate <=> Indole. Indoleglycerol phosphate <=> Indole + D-Glyceraldehyde 3-phosphate (R02340, EC 4.2.1.20). Catalysed by tryptophan synthase alpha chain: trpA; tryptophan synthase beta chain: trpB1; tryptophan synthase beta chain: trpB2.
  Acetate <=> Acetyl-CoA. ATP + Acetate + CoA <=> AMP + Diphosphate + Acetyl-CoA (R00235, EC 6.2.1.1). Catalysed by acetyl-CoA synthetase: acsA2 (C9F11_22875), acsA3 (C9F11_31585).
  D-Glucose 1-phosphate <=> UDP-glucose. UTP + D-Glucose 1-phosphate <=> Diphosphate + UDP-glucose (R00289, EC 2.7.7.9). Catalysed by UTP--glucose-1-phosphate uridylyltransferase: gtaB1 (C9F11_00425), gtaB2 (C9F11_17565), gtaB3 (C9F11_42255).
  5,10-Methylenetetrahydrofolate <=> 5-Methyltetrahydrofolate. 5-Methyltetrahydrofolate + NAD+ <=> 5,10-Methylenetetrahydrofolate + NADH + H+ (R07168, EC 1.5.1.54). Catalysed by methylenetetrahydrofolate reductase (NADH): metF (C9F11_11820).
  2-Oxo-3-hydroxy-4-phosphobutanoate <=> O-Phospho-4-hydroxy-L-threonine. O-Phospho-4-hydroxy-L-threonine + 2-Oxoglutarate <=> 2-Oxo-3-hydroxy-4-phosphobutanoate + L-Glutamate (R05085, EC 2.6.1.52). Catalysed by phosphoserine aminotransferase: serC.
  Pyridoxine phosphate <=> Pyridoxal phosphate. Pyridoxine phosphate + Oxygen <=> Hydrogen peroxide + Pyridoxal phosphate (R00278, EC 1.4.3.5). Catalysed by pyridoxamine 5'-phosphate oxidase: pdxH1 (C9F11_18290), pdxH2 (C9F11_18465).
  L-4-Hydroxyphenylglycine + L-Arginine + L-Serine <=> Nocardicin G. 5 ATP + 3 L-4-Hydroxyphenylglycine + L-Arginine + L-Serine + H2O <=> 5 AMP + 5 Diphosphate + Nocardicin G + L-4-Hydroxyphenylglycyl-L-arginine (R10880). Catalysed by MbtH protein: C9F11_00785, C9F11_05710, C9F11_06600, C9F11_33525, C9F11_35015, C9F11_35170, C9F11_35340, C9F11_36385, C9F11_40050, C9F11_41580, C9F11_41745.
  D-Galactonate <=> 2-Dehydro-3-deoxy-D-galactonate. D-Galactonate <=> 2-Dehydro-3-deoxy-D-galactonate + H2O (R03033, EC 4.2.1.6). Catalysed by galactonate dehydratase: dgoD (C9F11_32830).
  O-Phospho-L-serine <=> N-[(2S)-2-Amino-2-carboxyethyl]-L-glutamate. O-Phospho-L-serine + L-Glutamate <=> N-[(2S)-2-Amino-2-carboxyethyl]-L-glutamate + Orthophosphate (R11705, EC 2.5.1.140). Catalysed by N-(2-amino-2-carboxyethyl)-L-glutamate synthase: sbnA1 (C9F11_06635).
  L-Lysine <=> Cadaverine. L-Lysine <=> Cadaverine + CO2 (R00462, EC 4.1.1.18). Catalysed by lysine decarboxylase: ddc2 (C9F11_15410).
